Taurine and hypotaurine metabolism - Escherichia coli O157:H7 EC4115 (EHEC)
KEGG pathway ecf00430
Organism: Escherichia coli O157:H7 EC4115 (EHEC) (Prokaryotes > Bacteria > Enterobacteria > Escherichia)
Genes are placed on KEGG's reference pathway by orthology. The organism may not use every step.
Class: Metabolism > Metabolism of other amino acids

Phosphate acetyltransferase-acetate kinase pathway, acetyl-CoA => acetate (module M00579, complete in this genome):
Step 1: Acetyl-CoA <=> Acetyl phosphate. Acetyl-CoA + Orthophosphate <=> CoA + Acetyl phosphate (R00230, EC 2.3.1.8). Catalysed by phosphate acetyltransferase: pta (ECH74115_3437).
Step 2: Acetyl phosphate <=> Acetate. ATP + Acetate <=> ADP + Acetyl phosphate (R00315, EC 2.7.2.1). Catalysed by acetate kinase: ackA (ECH74115_3436).

Further reactions:
* L-Cysteate => Taurine. L-Cysteate <=> Taurine + CO2 (R01682, EC 4.1.1.15). Catalysed by glutamate decarboxylase: gadB (ECH74115_4879), gadA (ECH74115_2106).
* Taurine => 5-L-Glutamyl-taurine. (5-L-Glutamyl)-peptide + Taurine <=> Peptide + 5-L-Glutamyl-taurine (R01687, EC 2.3.2.2). Catalysed by gamma-glutamyltranspeptidase / glutathione hydrolase: ggt (ECH74115_4761).
* Taurine => Aminoacetaldehyde + Sulfite. Taurine + 2-Oxoglutarate + Oxygen <=> Sulfite + Aminoacetaldehyde + Succinate + CO2 (R05320, EC 1.14.11.17). Catalysed by taurine dioxygenase: tauD (ECH74115_0443).
* 3-Sulfino-L-alanine => Hypotaurine. 3-Sulfino-L-alanine <=> Hypotaurine + CO2 (R02466, EC 4.1.1.15). Catalysed by glutamate decarboxylase: gadB, gadA.

Modules complete in this genome:
* Phosphate acetyltransferase-acetate kinase pathway, acetyl-CoA => acetate (M00579)
